Biosynthesis of unsaturated fatty acids - Sinorhizobium meliloti Rm41
KEGG pathway smi01040
Organism: Sinorhizobium meliloti Rm41 (Prokaryotes > Bacteria > Alphaproteobacteria > Sinorhizobium)
The steps and any description are KEGG's general ones. This genome's genes are matched to them by orthology.
Class: Metabolism > Lipid metabolism

## Reactions
  Palmitoyl-CoA => Hexadecanoic acid. Palmitoyl-CoA + H2O <=> CoA + Hexadecanoic acid (R01274, EC 3.1.2.2, 3.1.2.20, 3.1.2.-). Catalysed by acyl-CoA thioesterase I: tesA (BN406_03020); acyl-CoA thioesterase II: tesB (BN406_02988); acyl-CoA thioesterase: BN406_01627.
